Fatty acid oxidation, peroxisome in an organism or community that the file does not name
Subsystem of BC07_57 (blhansen/GEM_method_review), a genome-scale metabolic model of an organism or community that the file does not name. It holds 5 reactions and 6 genes.
The model file names no subsystems; reactions are grouped by the subsystem or pathway that their identifiers have in BiGG, VMH, KEGG or MetaCyc, so a group may be only a fragment of its pathway.

reaction | equation | compartment | EC | gene rule | PMID
FAOXC200180x: Beta oxidation of long chain fatty acid | icosanoyl-CoA + coenzyme A(4-) + H2O + NAD(1-) + dioxygen -> acetyl-CoA(4-) + hydrogen peroxide + H+ + NADH(2-) + stearoyl-CoA(4-) | peroxisome | - | (HGNC:10606 and HGNC:119 and (HGNC:3247 or HGNC:5213)) or (HGNC:119 and (HGNC:3247 or HGNC:5213) and HGNC:82) | -
FAOXC180x: Beta oxidation of long chain fatty acid | coenzyme A(4-) + H2O + NAD(1-) + dioxygen + stearoyl-CoA(4-) -> acetyl-CoA(4-) + hydrogen peroxide + H+ + NADH(2-) + palmitoyl-CoA(4-) | peroxisome | - | (HGNC:10606 and HGNC:119 and (HGNC:3247 or HGNC:5213)) or (HGNC:119 and (HGNC:3247 or HGNC:5213) and HGNC:82) | -
FAOXC2242046x: Beta oxidation of long chain fatty acid | (7Z,10Z,13Z,16Z)-docosatetraenoyl-CoA(4-) + coenzyme A(4-) + H2O + NAD(1-) + dioxygen -> acetyl-CoA(4-) + arachidonoyl-CoA(4-) + hydrogen peroxide + H+ + NADH(2-) | peroxisome | - | (HGNC:10606 and HGNC:119 and (HGNC:3247 or HGNC:5213)) or (HGNC:119 and (HGNC:3247 or HGNC:5213) and HGNC:82) | -
FAOXC246226x: Beta oxidation of long chain fatty acid | coenzyme A(4-) + H2O + NAD(1-) + dioxygen + (6Z,9Z,12Z,15Z,18Z,21Z)-tetracosahexaenoyl-CoA(4-) -> acetyl-CoA(4-) + docosahexaenoyl-CoA(4-) + hydrogen peroxide + H+ + NADH(2-) | peroxisome | - | (HGNC:10606 and HGNC:119 and (HGNC:3247 or HGNC:5213)) or (HGNC:119 and (HGNC:3247 or HGNC:5213) and HGNC:82) | -
FAOXC226205x: Beta oxidation of long chain fatty acid | docosahexaenoyl-CoA(4-) + coenzyme A(4-) + FAD + H2O + NAD(1-) + NADPH(4-) -> acetyl-CoA(4-) + FADH2(2-) + NADH(2-) + NADP(3-) + (5Z,8Z,11Z,14Z,17Z)-icosapentaenoyl-CoA(4-) | peroxisome | - | (HGNC:10606 and HGNC:119 and HGNC:2754 and (HGNC:3247 or HGNC:5213)) or (HGNC:119 and HGNC:2754 and (HGNC:3247 or HGNC:5213) and HGNC:82) | -